Path2Models BMID000000141433: Carbon fixation pathways in prokaryotes
Organism: Streptococcus suis (strain BM407)
21 reactions and 32 genes.
The model assigns no subsystems; reactions are grouped by the KEGG pathway of their KEGG reaction, so a group may be only a fragment of its pathway. Arrows are two-way because the pipeline did not curate directions.

reaction | equation | compartment | EC | gene rule | PMID
isocitrate hydro-lyase (cis-aconitate-forming) | H2O + cis-aconitate(3-) <=> isocitrate(3-) | intracellular | 4.2.1.3 | acnA | -
Isocitrate:NADP+ oxidoreductase (decarboxylating) | CO(2) + 2-oxoglutarate + NADPH <=> NADP(+) + isocitrate(3-) | intracellular | 1.1.1.42 | icd | -
5,10-methylenetetrahydrofolate:NADP+ oxidoreductase | (6R)-5,10-methylenetetrahydrofolate + NADP(+) <=> (6R)-5,10-methenyltetrahydrofolate + NADPH | intracellular | 1.5.1.5 | SSUBM407_RS02420 or MetaCyc_GJD0_494_MONOMER | -
5,10-Methenyltetrahydrofolate 5-hydrolase (decyclizing) | H2O + (6R)-5,10-methenyltetrahydrofolate <=> H(+) + 10-formyltetrahydrofolate(2-) | intracellular | 3.5.4.9, 6.3.4.3 | SSUBM407_RS02420 or MetaCyc_GJD0_494_MONOMER | -
Formate:tetrahydrofolate ligase (ADP-forming) | ATP + formate + (6S)-5,6,7,8-tetrahydrofolate <=> 10-formyltetrahydrofolate(2-) + ADP + phosphate | intracellular | 3.5.4.9, 6.3.4.3 | SSUBM407_RS06230 or purN or purH or MetaCyc_GJD0_1256_MONOMER | -
citrate hydro-lyase (cis-aconitate-forming) | H2O + cis-aconitate(3-) <=> citrate | intracellular | 4.2.1.3, 4.2.1.4 | acnA or MetaCyc_GJD0_807_MONOMER | -
acetyl-CoA:oxaloacetate C-acetyltransferase [(pro-S)-carboxymethyl-forming, ADP-phosphorylating] | CoA + citrate + ATP <=> acetyl-CoA(4-) + oxaloacetate + ADP + phosphate | intracellular | 2.3.3.8, 4.1.3.6 | SSUBM407_RS03980 | -
Acetyl-CoA:acetyl-CoA C-acetyltransferase | CoA + acetoacetyl-CoA(4-) <=> 2 acetyl-CoA(4-) | intracellular | 2.3.1.16, 2.3.1.9 | SSUBM407_RS07940 | -
acetyl-CoA:phosphate acetyltransferase | CoA + acetyl phosphate(2-) <=> acetyl-CoA(4-) + phosphate | intracellular | 2.3.1.8 | pta or MetaCyc_GJD0_930_MONOMER | -
Acetyl-CoA:carbon-dioxide ligase (ADP-forming) | H(+) + malonyl-CoA(5-) + ADP + phosphate <=> acetyl-CoA(4-) + ATP + bicarbonate | intracellular | 6.4.1.2 | SSUBM407_RS08645 or accD or SSUBM407_RS08655 or accB | -
pyruvate:ferredoxin 2-oxidoreductase (CoA-acetylating) | H(+) + CO(2) + reduced ferredoxin + acetyl-CoA(4-) <=> CoA + oxidized ferredoxin + pyruvate | intracellular | 1.2.7.-, 1.2.7.1 | pflB or SSUBM407_RS06140 or lpdA or SSUBM407_RS08830 or SSUBM407_RS08835 or SSUBM407_RS08840 | -
2-oxoglutarate:ferredoxin oxidoreductase (decarboxylating) | 2 H(+) + CO(2) + 2 reduced ferredoxin + succinyl-CoA(5-) <=> CoA + 2 oxidized ferredoxin + 2-oxoglutarate | intracellular | 1.2.7.3 | lpdA | -
ATP:pyruvate,water phosphotransferase | H2O + pyruvate + ATP <=> 2 H(+) + AMP + phosphoenolpyruvate + phosphate | intracellular | 2.7.9.2 | pyk | -
phosphate:oxaloacetate carboxy-lyase (adding phosphate;phosphoenolpyruvate-forming) | H(+) + oxaloacetate + phosphate <=> CO(2) + H2O + phosphoenolpyruvate | intracellular | 4.1.1.31 | ppc | -
(3S)-3-carboxy-3-hydroxypropanoyl-CoA glyoxylate-lyase (acetyl-CoA-forming) | acetyl-CoA(4-) + glyoxylate <=> (S)-malyl-CoA | intracellular | 4.1.3.24 | - | -
(S)-malate:NAD+ oxidoreductase | H(+) + NADH(2-) + oxaloacetate <=> NAD(+) + (S)-malate | intracellular | 1.1.1.299, 1.1.1.37, 1.1.1.38 | MetaCyc_GJD0_916_MONOMER | -
(S)-malate hydro-lyase (fumarate-forming) | H2O + fumarate(2-) <=> (S)-malate | intracellular | 4.2.1.2 | - | -
5-methyltetrahydrofolate:NAD+ oxidoreductase | H(+) + NADH(2-) + (6R)-5,10-methylenetetrahydrofolate <=> 5-methyltetrahydrofolate(2-) + NAD(+) | intracellular | 1.5.1.20 | metF or MetaCyc_GJD0_1733_MONOMER | -
ATP:acetate phosphotransferase | acetyl phosphate(2-) + ADP <=> acetate + ATP | intracellular | 2.7.2.1, 2.7.2.15 | SSUBM407_RS00790 or MetaCyc_GJD0_167_MONOMER | -
Succinate:(acceptor) oxidoreductase | H(+) + succinate(2-) + FAD <=> H(+) + FADH2 + fumarate(2-) | intracellular | 1.3.5.1, 1.3.99.1 | SSUBM407_RS10275 | -
(S)-3-Hydroxybutanoyl-CoA hydro-lyase | H2O + crotonoyl-CoA(4-) <=> (S)-3-hydroxybutanoyl-CoA(4-) | intracellular | 4.2.1.-, 4.2.1.116, 4.2.1.17, 4.2.1.55 | MetaCyc_GJD0_1762_MONOMER | -